Mycolic Acid Biosynthesis in an organism or community that the file does not name
Subsystem of GintestinalisAssemblageAWB (maureencarey/paradigm), a genome-scale metabolic model of an organism or community that the file does not name. It holds 3 reactions and 1 gene.
The model file names no subsystems; reactions are grouped by the subsystem or pathway that their identifiers have in BiGG, VMH, KEGG or MetaCyc, so a group may be only a fragment of its pathway.

reaction | equation | compartment | EC | gene rule | PMID
MYCSacp58 | 47 H+ + Hexacosanoate n C260 + 16 Malonyl-[acyl-carrier protein] + 30 NADPH => 15 Acyl carrier protein + 16 CO2 + 17 H2O + Keto meroacid ACP + 30 NADP+ | cytosol | - | GL50803_8382-t26_1-p1 | -
MYCSacp56 | 42 H+ + Hexacosanoate n C260 + 15 Malonyl-[acyl-carrier protein] + 30 NADPH => 14 Acyl carrier protein + 15 CO2 + 16 H2O + Methoxy meroacid ACP + 30 NADP+ | cytosol | - | GL50803_8382-t26_1-p1 | -
MYCSacp50 | 33 H+ + Hexacosanoate n C260 + 12 Malonyl-[acyl-carrier protein] + 24 NADPH => 11 Acyl carrier protein + 12 CO2 + 13 H2O + Alpha meroacid ACP + 24 NADP+ | cytosol | - | GL50803_8382-t26_1-p1 | -